One subsystem of 451.12 (emmamglass/PATHGENN), a genome-scale metabolic model of Legionella micdadei: 3 reactions and 6 genes.
The model file names no subsystems; reactions are grouped by the subsystem or pathway that their identifiers have in BiGG, VMH, KEGG or MetaCyc, so a group may be only a fragment of its pathway.
The model names genes by KEGG entries, such as mara:D0851_11880. These are probably homologs, not this organism's own genes.

- HCN + H2S2O3 <-> Thiocyanate + H+ + Sulfite in the cytosol. thiosulfate:cyanide sulfurtranserase (EC 2.8.1.1), encoded by mara:D0851_11880 or ipo:Ilyop_2771 or fha:CDV26_00945 or ppis:B1L02_02475.
- 2 Cytochrome c3+ + H2S <-> S + H+ + 2 Cytochrome c2+ in the cytosol. hydrogen-sulfide:flavocytochrome c oxidoreductase (EC 1.8.2.3), encoded by magq:MGMAQ_1799.
- Decylubiquinone + 2 H2S2O3 <-> Decylubiquinol + Tetrathionate in the cytosol. thiosulfate:6-decylubiquinone oxidoreductase (EC 1.8.5.2), encoded by abri:DFR85_03375.

Subsystem: Sulfur metabolism